One subsystem of SRR9222417.asm1 (Gibbons-Lab/2021_microbiome_course_data), a genome-scale metabolic model of an organism or community that the file does not name: 3 reactions and 3 genes.
The model file names no subsystems; reactions are grouped by the subsystem or pathway that their identifiers have in BiGG, VMH, KEGG or MetaCyc, so a group may be only a fragment of its pathway.

- Adenosyl cobinamide + GTP <=> Adenosyl cobinamide phosphate + GDP + H+ in the cytosol. GDOCBIK, encoded by k141_75_105.
- S-Adenosyl-L-methionine + 7 H+ + Uroporphyrinogen III => S-Adenosyl-L-homocysteine + Precorrin-1 in the cytosol. SAMU3, encoded by k141_8_144 or k141_8_146.
- S-Adenosyl-L-methionine + Precorrin-1 => S-Adenosyl-L-homocysteine + Dihydrosirohydrochlorin + 8 H+ in the cytosol. ALMPC, encoded by k141_8_146.

Subsystem: Vitamin B12 and protoheme metabolism